One subsystem of iECOK1_1307 (pascalaldo/bigg_models_data), a genome-scale metabolic model of an organism or community that the file does not name: 16 reactions and 11 genes.
The model file names no subsystems; reactions are grouped by the subsystem or pathway that their identifiers have in BiGG, VMH, KEGG or MetaCyc, so a group may be only a fragment of its pathway.

- 2 Undecaprenyl-diphospho-N-acetylmuramoyl-(N-acetylglucosamine)-L-ala-D-glu-meso-2,6-diaminopimeloyl-D-ala-D-ala [cytosol] -> 2 H+ [cytosol] + two linked disacharide pentapeptide murein units (uncrosslinked, middle of chain) [periplasm] + 2 Undecaprenyl diphosphate [cytosol]. murein polymerizing transglycosylase, encoded by (ECOK1_3809 and ECOK1_1177) or (ECOK1_0151 and ECOK1_1177) or (ECOK1_1177 and ECOK1_2867).
- two linked disacharide pentapeptide murein units (uncrosslinked, middle of chain) -> D-Alanine + two disacharide linked murein units, pentapeptide crosslinked tetrapeptide (A2pm->D-ala) (middle of chain) in the periplasm. murein crosslinking transpeptidase 1A:(A2pm->D-ala) (periplasm), encoded by ECOK1_0085 or ECOK1_0645 or ECOK1_0151 or ECOK1_3809.
- H2O + two disacharide linked murein units, pentapeptide crosslinked tetrapeptide (A2pm->D-ala) (middle of chain) -> D-Alanine + two disacharide linked murein units, tetrapeptide corsslinked tetrapeptide (A2pm->D-ala) (middle of chain) in the periplasm. murein D,D-carboxypeptidase (murein5px4p) (periplasm) (EC 3.4.16.4), encoded by ECOK1_0641 or ECOK1_3603 or ECOK1_0841 or dacD.
- H2O + two disacharide linked murein units, pentapeptide crosslinked tetrapeptide (A2pm->D-ala) (middle of chain) -> D-Alanyl-D-alanine + two disacharide linked murein units, tripeptide crosslinked tetrapeptide (A2pm->D-ala) (middle of chain) in the periplasm. murein L,D-carboxypeptidase (murein5px4p) (periplasm) (EC 3.4.17.13), no gene assigned.
- two linked disacharide pentapeptide murein units (uncrosslinked, middle of chain) -> D-Alanyl-D-alanine + two disacharide linked murein units, pentapeptide corsslinked tripeptide (A2pm->A2pm) (middle of chain) in the periplasm. murein crosslinking transpeptidase 1B:(A2pm->A2pm) (periplasm), encoded by ECOK1_0151 or ECOK1_3809.
- H2O + two disacharide linked murein units, pentapeptide corsslinked tripeptide (A2pm->A2pm) (middle of chain) -> D-Alanyl-D-alanine + two disacharide linked murein units, tripeptide crosslinked tripeptide (A2pm->A2pm) (middle of chain) in the periplasm. murein L,D-carboxypeptidase (murein5px3p) (periplasm) (EC 3.4.17.13), no gene assigned.
- H2O + two linked disacharide pentapeptide murein units (uncrosslinked, middle of chain) -> D-Alanine + two linked disacharide pentapeptide and tetrapeptide murein units (uncrosslinked, middle of chain) in the periplasm. murein D,D-carboxypeptidase (murein5p5p) (periplasm) (EC 3.4.16.4), encoded by ECOK1_0641 or ECOK1_3603 or ECOK1_0841 or dacD.
- H2O + two linked disacharide pentapeptide and tetrapeptide murein units (uncrosslinked, middle of chain) -> D-Alanine + two linked disacharide tetrapeptide murein units (uncrosslinked, middle of chain) in the periplasm. murein D,D-carboxypeptidase (murein5p4p) (periplasm) (EC 3.4.16.4), encoded by ECOK1_0641 or ECOK1_3603 or ECOK1_0841 or dacD.
- H2O + two linked disacharide tetrapeptide murein units (uncrosslinked, middle of chain) -> D-Alanine + two linked disacharide tetrapeptide and tripeptide murein units (uncrosslinked, middle of chain) in the periplasm. murein L,D-carboxypeptidase (murein4p4p) (periplasm) (EC 3.4.17.13), no gene assigned.
- H2O + two linked disacharide tetrapeptide and tripeptide murein units (uncrosslinked, middle of chain) -> D-Alanine + two linked disacharide tripeptide murein units (uncrosslinked, middle of chain) in the periplasm. murein L,D-carboxypeptidase (murein4p3p) (periplasm) (EC 3.4.17.13), no gene assigned.
- H2O + two linked disacharide pentapeptide murein units (uncrosslinked, middle of chain) -> D-Alanyl-D-alanine + two linked disacharide pentapeptide and tripeptide murein units (uncrosslinked, middle of chain) in the periplasm. murein L,D-carboxypeptidase (murein5p5p) (periplasm) (EC 3.4.17.13), no gene assigned.
- H2O + two linked disacharide pentapeptide and tripeptide murein units (uncrosslinked, middle of chain) -> D-Alanine + two linked disacharide tetrapeptide and tripeptide murein units (uncrosslinked, middle of chain) in the periplasm. murein D,D-carboxypeptidase (murein5p3p) (periplasm) (EC 3.4.16.4), encoded by ECOK1_0641 or ECOK1_3603 or ECOK1_0841 or dacD.
- two linked disacharide pentapeptide murein units (uncrosslinked, middle of chain) [periplasm] + Undecaprenyl-diphospho-N-acetylmuramoyl-(N-acetylglucosamine)-L-ala-D-glu-meso-2,6-diaminopimeloyl-D-ala-D-ala [cytosol] -> H+ [cytosol] + three linked disacharide pentapeptide murein units (uncrosslinked, middle of chain) [periplasm] + Undecaprenyl diphosphate [cytosol]. murein polymerizing transglycosylase 2 (three linked units), encoded by (ECOK1_3809 and ECOK1_1177) or (ECOK1_0151 and ECOK1_1177) or (ECOK1_1177 and ECOK1_2867).
- three linked disacharide pentapeptide murein units (uncrosslinked, middle of chain) -> 2 D-Alanine + three disacharide linked murein units (pentapeptide crosslinked tetrapeptide (A2pm->D-ala) tetrapeptide corsslinked tetrapeptide (A2pm->D-ala)) (middle of chain) in the periplasm. murein crosslinking transpeptidase 1A:(A2pm->D-ala) (periplasm), encoded by ECOK1_0085 or ECOK1_0645 or ECOK1_3809 or ECOK1_0151.
- H2O + three disacharide linked murein units (pentapeptide crosslinked tetrapeptide (A2pm->D-ala) tetrapeptide corsslinked tetrapeptide (A2pm->D-ala)) (middle of chain) -> D-Alanine + three disacharide linked murein units (tetrapeptide crosslinked tetrapeptide (A2pm->D-ala) & tetrapeptide corsslinked tetrapeptide (A2pm->D-ala)) (middle of chain) in the periplasm. murein D,D-carboxypeptidase (murein5px4px4p) (periplasm) (EC 3.4.16.4), encoded by ECOK1_0641 or ECOK1_3603 or ECOK1_0841 or dacD.
- N-Acetyl-D-mannosamine + H2O + Phosphoenolpyruvate -> N-Acetylneuraminate + Phosphate in the cytosol. N-Acetylneuraminate pyruvate-lyase (EC 2.5.1.56), encoded by ECOK1_3369.

Subsystem: Murein Biosynthesis